One subsystem of AGORA2 Streptococcus mutans N34, a genome-scale metabolic model of Streptococcus mutans N34, version 2.01: 26 reactions and 28 genes.

1. 4-amino-4-deoxychorismate synthase, EC 2.6.1.85
   chorismate + L-glutamine → 4-amino-4-deoxychorismate + L-glutamate  (cytosol)
   Genes: 857131.3.1813_21.peg

2. 5-Formyltetrahydrofolate:L-glutamate N-formiminotransferase
   5-formyltetrahydrofolate(2-) + L-glutamate ⇌ H+ + N-Formyl-L-glutamate + 5,6,7,8-Tetrahydrofolate  (cytosol)
   Genes: WP_002284354.1 or SMU66_RS07800

3. Dihydrofolate Reductase, EC 1.5.1.3
   7,8-Dihydrofolate + H+ + NADPH ⇌ NADP+ + 5,6,7,8-Tetrahydrofolate  (cytosol)
   Genes: 857131.3.139_12.peg

4. TetrahydrofolateL-glutamate gamma-ligase (ADP-forming), EC 6.3.2.17
   ATP + L-glutamate + 5,6,7,8-Tetrahydrofolate → ADP + H+ + phosphate + Tetrahydrofolyl-[Glu](2)  (cytosol)
   Genes: 857131.3.122_11_19.peg or 857131.3.375_11_19.peg

5. Formate-Tetrahydrofolate Ligase, EC 6.3.2.17
   ATP + Formate + 5,6,7,8-Tetrahydrofolate → 10-Formyltetrahydrofolate + ADP + phosphate  (cytosol)
   Genes: SMU66_RS03915 or WP_002284677.1

6. Folylpolyglutamate Synthetase (10Fthf), EC 6.3.2.17
   10-Formyltetrahydrofolate + ATP + 4 L-glutamate → 10-formyltetrahydrofolate-[Glu](5) + ADP + 3 H2O + H+ + phosphate  (cytosol)
   Genes: (SMU66_RS08750 or SMU66_RS07505) and (SMU66_RS08750 or SMU66_RS07505)

7. Methenyltetrahydrofolate Cyclohydrolase, EC 3.5.4.9
   H2O + 5,10-Methenyltetrahydrofolate ⇌ 10-Formyltetrahydrofolate + H+  (cytosol)
   Genes: (WP_002284677.1 or SMU66_RS03915) or (SMU66_RS00660 and SMU66_RS00660)

8. Glutamate formiminotransferase (EC 2.1.2.5) @ Glutamate formyltransferase
   5-Formiminotetrahydrofolate + L-glutamate ⇌ N-Formimidoyl-L-glutamate + H+ + 5,6,7,8-Tetrahydrofolate  (cytosol)
   Genes: SMU66_RS07800 or WP_002284354.1

9. Glycine Cleavage System, EC 2.1.2.10
   Glycine + NAD+ + 5,6,7,8-Tetrahydrofolate → CO2 + 5,10-Methylenetetrahydrofolate + NADH + Ammonium  (cytosol)
   Genes: WP_002284522.1 or SMU66_RS05990

10. methylenetetrahydrofolate reductase NADPH2, EC 1.5.1.20
   5-Methyltetrahydrofolate + NADP+ ⇌ 2 H+ + 5,10-Methylenetetrahydrofolate + NADPH  (cytosol)
   Genes: SMU66_RS02470

11. Methylenetetrahydrofolate Dehydrogenase (NADP), EC 1.5.1.5
   5,10-Methylenetetrahydrofolate + NADP+ ⇌ 5,10-Methenyltetrahydrofolate + NADPH  (cytosol)
   Genes: SMU66_RS00660 and SMU66_RS00660

12. aminomethyltransferase
   5-formyltetrahydrofolate(2-) + H+ ⇌ H2O + 5,10-Methenyltetrahydrofolate  (cytosol)
   Genes: WP_002284522.1 or SMU66_RS05990

13. rxn03005
   N2-Formyl-N1-(5-phospho-D-ribosyl)glycinamide + 2 H+ + 5,6,7,8-Tetrahydrofolate ⇌ N1-(5-Phospho-D-ribosyl)glycinamide + H2O + 5,10-Methenyltetrahydrofolate  (cytosol)
   Genes: SMU66_RS05990 or WP_002284522.1

14. dihydrofolate synthase, EC 6.3.2.12
   ATP + Dihydropteroate + L-glutamate → ADP + 7,8-Dihydrofolate + H+ + phosphate  (cytosol)
   Genes: 857131.3.122_11_19.peg or 857131.3.375_11_19.peg

15. dihydrofolate reductase, EC 1.5.1.3
   7,8-Dihydrofolate + NADP+ ⇌ Folate + NADPH  (cytosol)
   Genes: I6L88_RS04590 or SMU66_RS08665

16. alkaline phosphatase (Dihydroneopterin), EC 3.1.3.1
   7,8-dihydroneopterin 3-triphosphate(4-) + 3 H2O → Dihydroneopterin + 2 H+ + 3 phosphate  (cytosol)
   Genes: I6L88_RS05345

17. dihydroneopterin aldolase, EC 4.1.2.25
   Dihydroneopterin → 2-Amino-4-hydroxy-6-hydroxymethyl-7,8-dihydropteridine + glycolaldehyde  (cytosol)
   Genes: 857131.3.119_7.peg

18. dihydropteroate synthase, EC 2.5.1.15
   2-Amino-4-hydroxy-6-hydroxymethyl-7,8-dihydropteridine + 4-Aminobenzoate → Dihydropteroate + H2O  (cytosol)
   Genes: (SMU66_RS08760 or WP_002284260.1) or aroA

19. 2-amino-4-hydroxy-6-hydroxymethyldihydropteridine diphosphokinase, EC 2.7.6.3
   2-Amino-4-hydroxy-6-hydroxymethyl-7,8-dihydropteridine + ATP → 2-Amino-4-hydroxy-6-hydroxymethyl-7,8-dihydropteridine diphosphate + AMP + H+  (cytosol)
   Genes: 857131.3.118.peg

20. dihydropteroate synthase, EC 2.5.1.15
   2-Amino-4-hydroxy-6-hydroxymethyl-7,8-dihydropteridine diphosphate + 4-Aminobenzoate → Dihydropteroate + Diphosphate  (cytosol)
   Genes: 857131.3.120.peg

21. Meso-diaminopimelate D-dehydrogenase, EC 1.4.1.16
   meso-2,6-Diaminoheptanedioate + H2O + NADP+ ⇌ H+ + L-2-Amino-6-oxopimelate + NADPH + Ammonium  (cytosol)
   Genes: 857131.3.1384.peg

22. 5-Formethyltetrahydrofolate Cyclo-Ligase, EC 6.3.3.2
   5-formyltetrahydrofolate(2-) + ATP → ADP + 5,10-Methenyltetrahydrofolate + phosphate  (cytosol)
   Genes: (SMU66_RS06955 or WP_019802608.1) or I6L88_RS03365

23. GTP 7, 8-8, 9-Dihydrolase, EC 3.5.4.16
   GTP + H2O → Formamidopyrimidine nucleoside triphosphate  (cytosol)
   Genes: SMU66_RS08755

24. Formamidopyrimidine Nucleoside Triphosphate 7, 8-8, 9-Dihydrolase, EC 3.5.4.16
   Formamidopyrimidine nucleoside triphosphate + H2O → 2,5-Diaminopyrimidine nucleoside triphosphate + Formate + H+  (cytosol)
   Genes: SMU66_RS08755

25. GTP 7, 8-8, 9-Dihydrolase, EC 3.5.4.16
   2,5-Diaminopyrimidine nucleoside triphosphate → 2,5-Diamino-6-(5-triphosphoryl-3,4-trihydroxy-2-oxopentyl)- amino-4-oxopyrimidine  (cytosol)
   Genes: SMU66_RS08755

26. 2-Amino-4-Hydroxy-6- (Erythro-1, 2, 3-Trihydroxypropyl) Dihydropteridine Triphosphate 7, 8-8, 9-Dihydrolase, EC 3.5.4.16
   7,8-dihydroneopterin 3-triphosphate(4-) + H2O → 2,5-Diamino-6-(5-triphosphoryl-3,4-trihydroxy-2-oxopentyl)- amino-4-oxopyrimidine  (cytosol)
   Genes: SMU66_RS08755

Subsystem: Folate metabolism